One subsystem of Model Exported from COBRA Toolbox (emilpaulitz/PCM), a genome-scale metabolic model of an organism or community that the file does not name: 10 reactions and 3 genes.

1. Phosphoglucomutase, EC 5.4.2.2
   beta-D-glucose 6-phosphate → Glucose 1-phosphate  (chloroplast)
   Genes: ATN13_5G50950
   KEGG R08639

2. Phosphoglucomutase (reversible), EC 5.4.2.2
   Glucose 1-phosphate → beta-D-glucose 6-phosphate  (chloroplast)
   Genes: ATN13_5G50950
   KEGG R08639

3. alpha-D-glucose 1,6-phosphomutase, EC 5.4.2.2
   2 H+, proton + Glucose 1-phosphate → D-Glucose 6-phosphate  (chloroplast)
   Genes: ATN13_5G50950

4. alpha-D-glucose 1,6-phosphomutase (reversible), EC 5.4.2.2
   D-Glucose 6-phosphate → 2 H+, proton + Glucose 1-phosphate  (chloroplast)
   Genes: ATN13_5G50950

5. UDPG pyrophosphorylase, EC 2.7.7.9
   Uridine triphosphate + H+, proton + Glucose 1-phosphate → Diphosphate, Pyrophosphate + UDP-Glucose  (chloroplast)
   Genes: ATN13_3G51560
   KEGG R00289

6. UDPG pyrophosphorylase (reversible), EC 2.7.7.9
   Diphosphate, Pyrophosphate + UDP-Glucose → Uridine triphosphate + H+, proton + Glucose 1-phosphate  (chloroplast)
   Genes: ATN13_3G51560
   KEGG R00289

7. UDP-glucose:D-fructose-6-phosphate 2-alpha-D-glucosyltransferase
   UDP-Glucose + D-Fructose 6-phosphate → Uridine diphosphate + H+, proton + Sucrose 6'-phosphate  (chloroplast)
   Note: Evidence and GPR from Uniprot or BRENDA

8. sucrose-6F-phosphate phosphohydrolase
   H2O, water + Sucrose 6'-phosphate → Orthophosphate + 2 H+, proton + Sucrose  (chloroplast)
   Note: Evidence and GPR from Uniprot or BRENDA

9. alpha-D-Glucose 6-phosphate ketol-isomerase, EC 5.3.1.9
   alpha-D-Glucose 6-phosphate → D-Fructose 6-phosphate  (chloroplast)
   Genes: ATN13_4G31630

10. alpha-D-Glucose 6-phosphate ketol-isomerase (reversible), EC 5.3.1.9
   D-Fructose 6-phosphate → alpha-D-Glucose 6-phosphate  (chloroplast)
   Genes: ATN13_4G31630

Subsystem: MetaCyc:sucrose biosynthesis II